Starch and sucrose metabolism in Burkholderia cepacia ATCC 25416
Subsystem of KBase model GCF_001411495.1, a genome-scale metabolic model of Burkholderia cepacia ATCC 25416. It holds 9 reactions and 6 genes.
The model file names no subsystems; reactions are grouped by the subsystem or pathway that their identifiers have in BiGG, VMH, KEGG or MetaCyc, so a group may be only a fragment of its pathway.

- H2O + Maltose → 2 D-Glucose in the cytosol. maltose glucohydrolase (EC 3.2.1.20), encoded by APZ15_RS18240.
- Maltose + Maltotetraose ⇌ D-Glucose + Maltopentaose in the cytosol. Amylomaltase (maltotetraose) (EC 2.4.1.25, 2.4.1.8, 3.2.1.20), encoded by APZ15_RS36470.
- Maltose + Maltopentaose ⇌ D-Glucose + Maltohexaose in the cytosol. Amylomaltase (maltopentaose) (EC 2.4.1.25, 2.4.1.8, 3.2.1.20), encoded by APZ15_RS36470.
- Maltose + Amylotriose ⇌ D-Glucose + Maltotetraose in the cytosol. Amylomaltase (maltotriose) (EC 2.4.1.25, 2.4.1.8, 3.2.1.20), encoded by APZ15_RS36470.
- H2O + TRHL ⇌ 2 D-Glucose in the cytosol. alpha,alpha-Trehalose glucohydrolase (EC 3.2.1.28), encoded by APZ15_RS28630.
- Maltose ⇌ TRHL in the cytosol. Maltose alpha-D-glucosylmutase (EC 5.4.99.16), encoded by APZ15_RS36450.
- H2O + CELB → 2 beta-D-Glucose in the cytosol. cellobiose glucohydrolase (EC 3.2.1.21), encoded by APZ15_RS17365.
- H2O + Trehalose 6-phosphate → Phosphate + TRHL in the cytosol. Trehalose-6-phosphate phosphohydrolase (EC 3.1.3.12), encoded by APZ15_RS09510.
- H2O + CELB → 2 D-Glucose in the cytosol. cellobiose glucohydrolase (EC 3.2.1.21, 3.2.1.74), encoded by APZ15_RS17365.